Histidine metabolism in Vibrio mimicus MB 451
Subsystem of AGORA2 Vibrio mimicus MB 451, a genome-scale metabolic model of Vibrio mimicus MB 451, version 2.01. It holds 17 reactions and 17 genes.

1. ATP phosphoribosyltransferase (ATPPRT), EC 2.4.2.17
   ATP + 5-Phospho-alpha-D-ribose 1-diphosphate -> Diphosphate + 1-(5-Phosphoribosyl)-ATP  (cytosol)
   Genes: 675806.3.1549_1.peg

2. phosphoribosyl-ATP pyrophosphatase (PRATPP), EC 3.6.1.31
   H2O + 1-(5-Phosphoribosyl)-ATP -> H+ + Diphosphate + 1-(5-Phosphoribosyl)-AMP  (cytosol)
   Genes: 675806.3.1542_5_4.peg

3. phosphoribosyl-AMP cyclohydrolase (PRAMPC), EC 3.5.4.19
   H2O + 1-(5-Phosphoribosyl)-AMP -> 1-(5-Phosphoribosyl)-5-[(5-phosphoribosylamino)methylideneamino]imidazole-4-carboxamide  (cytosol)
   Genes: 675806.3.1542_5_4.peg

4. 1-(5-phosphoribosyl)-5-[(5-phosphoribosylamino)methylideneamino)imidazole-4-carboxamide isomerase (PRMICI), EC 5.3.1.16
   1-(5-Phosphoribosyl)-5-[(5-phosphoribosylamino)methylideneamino]imidazole-4-carboxamide <-> 5-[(5-phospho-1-deoxyribulos-1-ylamino)methylideneamino]-1-(5-phosphoribosyl)imidazole-4-carboxamide  (cytosol)
   Genes: 675806.3.1544_6.peg

5. Imidazole-glycerol-3-phosphate synthase (IG3PS), EC 2.4.2.-
   L-glutamine + 5-[(5-phospho-1-deoxyribulos-1-ylamino)methylideneamino]-1-(5-phosphoribosyl)imidazole-4-carboxamide -> 5-Amino-1-(5-Phospho-D-ribosyl)imidazole-4-carboxamide + D-erythro-1-(Imidazol-4-yl)glycerol 3-phosphate + L-glutamate + H+  (cytosol)
   Genes: 675806.3.1545_7.peg or 675806.3.2387_7.peg

6. imidazoleglycerol-phosphate dehydratase (IGPDH), EC 4.2.1.19
   D-erythro-1-(Imidazol-4-yl)glycerol 3-phosphate -> H2O + 3-(Imidazol-4-yl)-2-oxopropyl phosphate  (cytosol)
   Genes: 675806.3.1546_11_8.peg

7. Histidinol-phosphate aminotransferase (EC 2.6.1.9) (HSTPTr)
   2-Oxoglutarate + L-Histidinol phosphate <-> L-glutamate + 3-(Imidazol-4-yl)-2-oxopropyl phosphate  (cytosol)
   Genes: 675806.3.1547_9.peg

8. histidinol-phosphatase (HISTP), EC 3.1.3.15
   H2O + L-Histidinol phosphate -> L-Histidinol + phosphate  (cytosol)
   Genes: 675806.3.1546_11_8.peg

9. histidinol dehydrogenase (HISTD), EC 1.1.1.23
   H2O + L-Histidinol + 2 NAD+ -> 3 H+ + L-histidine + 2 NADH  (cytosol)
   Genes: 675806.3.1548_15.peg

10. Histidase (HISD), EC 4.3.1.3
   L-histidine -> Ammonium + Urocanate  (cytosol)
   Genes: g.2920.peg.47

11. Urocanase (URCN), EC 4.2.1.49
   H2O + Urocanate -> 4-Imidazolone-5-propanoate  (cytosol)
   Genes: g.2920.peg.395

12. Imidazolonepropionase (IZPN), EC 3.5.2.7
   4-Imidazolone-5-propanoate + H2O -> N-Formimidoyl-L-glutamate + H+  (cytosol)
   Genes: g.2920.peg.609

13. formimidoylglutamase (FGLU), EC 3.5.3.8
   N-Formimidoyl-L-glutamate + H2O + H+ -> Formamide + L-glutamate  (cytosol)
   Genes: g.2920.peg.494 or g.2920.peg.1660

14. Histidine Decarboxylase (HISDC), EC 4.1.1.22, 4.1.1.28
   H+ + L-histidine -> CO2 + Histamine  (cytosol)
   Genes: g.2920.peg.454

15. L-histidinol:NAD+ oxidoreductase (HISTDOX)
   L-Histidinol + NAD+ <-> H+ + L-Histidinal + NADH  (cytosol)
   Genes: g.2920.peg.403 or g.2920.peg.403

16. L-histidinal:NAD+ oxidoreductase (HISTLOX)
   H2O + L-Histidinal + NAD+ -> 2 H+ + L-histidine + NADH  (cytosol)
   Genes: g.2920.peg.403 or g.2920.peg.403

17. Imidazole Acetaldeyde Dehydrogenase (IMACTD), EC 1.2.1.3
   H2O + imidazole-4-acetaldehyde + NAD+ -> 2 H+ + imidazol-4-ylacetate + NADH  (cytosol)
   Genes: g.2920.peg.844 or g.2920.peg.2573

Genes: 675806.3.1549_1.peg, g.2920.peg.494, g.2920.peg.1660, g.2920.peg.47, g.2920.peg.454, 675806.3.1548_15.peg, g.2920.peg.403, 675806.3.1546_11_8.peg, 675806.3.1547_9.peg, 675806.3.1545_7.peg, 675806.3.2387_7.peg, g.2920.peg.844, g.2920.peg.2573, g.2920.peg.609, 675806.3.1542_5_4.peg, 675806.3.1544_6.peg, g.2920.peg.395